Cardiolipin Biosynthesis CL(a-13:0/i-19:0/i-13:0/i-20:0)[rac] (SMP0524003)

Organism: Mus musculus
Category: Metabolite Pathway / Metabolic

Summary:
Cardiolipin (CL) is an important component of the inner mitochondrial membrane where it constitutes about 20% of the total lipid composition. It is essential for the optimal function of numerous enzymes that are involved in mitochondrial energy metabolism (Wikipedia). Cardiolipin biosynthesis occurs mainly in the mitochondria, but there also exists an alternative synthesis route for CDP-diacylglycerol that takes place in the endoplasmic reticulum. This second route may supplement this pathway. All membrane-localized enzymes are coloured dark green in the image. First, dihydroxyacetone phosphate (or glycerone phosphate) from glycolysis is used by the cytosolic enzyme glycerol-3-phosphate dehydrogenase [NAD(+)] to synthesize sn-glycerol 3-phosphate. Second, the mitochondrial outer membrane enzyme glycerol-3-phosphate acyltransferase esterifies an acyl-group to the sn-1 position of sn-glycerol 3-phosphate to form 1-acyl-sn-glycerol 3-phosphate (lysophosphatidic acid or LPA). Third, the enzyme 1-acyl-sn-glycerol-3-phosphate acyltransferase converts LPA into phosphatidic acid (PA or 1,2-diacyl-sn-glycerol 3-phosphate) by esterifying an acyl-group to the sn-2 position of the glycerol backbone. PA is then transferred to the inner mitochondrial membrane to continue cardiolipin synthesis. Fourth, magnesium-dependent phosphatidate cytidylyltransferase catalyzes the conversion of PA into CDP-diacylglycerol. Fifth, CDP-diacylglycerol--glycerol-3-phosphate 3-phosphatidyltransferase synthesizes phosphatidylglycerophosphate (PGP). Sixth, phosphatidylglycerophosphatase and protein-tyrosine phosphatase dephosphorylates PGP to form phosphatidylglycerol (PG). Last, cardiolipin synthase catalyzes the synthesis of cardiolipin by transferring a phosphatidyl group from a second CDP-diacylglycerol to PG. It requires a divalent metal cation cofactor.

References:
PMID 3027100, PMID 3755721, PMID 3015943, PMID 1721057, PMID 16682971, PMID 16141072